Exchange and demand reactions in an organism or community that the file does not name
Subsystem of SRR9274966.asm1 (Gibbons-Lab/2021_microbiome_course_data), a genome-scale metabolic model of an organism or community that the file does not name. It holds 243 reactions.

Boundary reactions, cytosol, leaves the system: 2-Octaprenyl-6-hydroxyphenol; P-Cresol; Lipoate (protein bound).

Boundary reactions, extracellular space, both ways: (S)-Propane-1,2-diol; 2,5-diketo-D-gluconate; 2-Aminoethylphosphonate; 2-Dehydro-D-gluconate; N 2 methyl 3 5 dinitrophenyl 4 methyl 3 5 dinitroaniline; 2 methylpropanoic acid; 2-Phosphoglycolate; N N bis 3 5 dinitrotolyl amine; 3 AMP; 3 CMP; Guanosine 3 phosphate; 3 methylbutanoic acid; 3 UMP; 4-Aminobutanoate; 4-Amino-5-hydroxymethyl-2-methylpyrimidine; 4-Hydroxy-benzyl alcohol; 4-Hydroxybenzoate; Trans 4 Hydroxy L proline; 5'-deoxyribose; L-alanine-L-glutamate; Alpha L Arabinan; L-Cysteate; 3 hydroxy 5Z 8Z tetradecedienic acid; L Arabinitol; Acetoacetate; Acetaldehyde; N-Acetyl-D-glucosamine; N-Acetyl-D-mannosamine; N-Acetylneuraminate; R Acetoin; Acetamide; Adenine; Adenosine; 2-Oxoglutarate; Beta-Alanine; Ala L asp L; Ala L glu L; D-Alanine; L-Alanine; AMP; N-Acetyl-D-glucosamine(anhydrous)N-Acetylmuramic acid; L-Arabinose; Alpha-L-Arabinan (3 subunits); Arbutin 6-phosphate; Arbutin; L-Arginine; L-Ascorbate; L-Asparagine; Arsenite; L-Aspartate; Beta Alaninamide; Biotin; Benzyl alcohol; Calcium; Cellobiose; Cys Gly; Choline; N,N'-diacetylchitobiose; Citrate; Chloride; CMP; CO2; Carbon monoxide; Coenzyme A; Co2+; Creatine cytosol; L-Carnitine; Creatinine; Cytosine; Copper; L-Cysteine; Decanoate (n-C10:0); Dextrin; 4,5-dihydroxy-2,3-pentanedione; Deoxyribose; 1-deoxy-D-xylulose; Enterochelin; Ethanolamine; Fe2+; Iron (Fe3+); Fe(III)dicitrate; Ferrypyoverdine P putida KT2440 specific; Fe-enterobactin; Folate; N-Formimidoyl-L-glutamate; D-Fructose; L-fuculose; D-Glucose 1-phosphate; Sn-Glycero-3-phosphocholine; Sn-Glycero-3-phosphoethanolamine; Glycerophosphoglycerol; Sn-Glycero-3-phospho-1-inositol; Glycerophosphoserine; Beta D-Galactose; D-Galactose; Galactitol; D-Glucosamine; Glycolaldehyde; D-Glucose; Alpha D-glucose; D-Glucarate; L-Glutamine; L-Glutamate; Beta-1,3/1,4-glucan (Barley, n=4, Glc beta1->3,4 Glc); Beta-1,3/1,4-glucan (Barley, n=6, Glc beta1->3,4 Glc); Gly asn L; Gly asp L; Glycine; Gly glu L; Gly pro L C7H12N2O3; D-Glyceraldehyde; Glycine betaine; Glycerol 2-phosphate; Glycerol 3-phosphate; Glycerol; Glycolate; GMP; Guanosine; Reduced glutathione; Guanine; Hydrogen; H2O; Hydrogen sulfide; H+; Bicarbonate; Hexanesulfonate; L-Histidine; L-Homoserine; Hexanoate (n-C6:0); Hypoxanthine; Isobutanol; Isocitrate; Indole 3 acetaldehyde; L-Isoleucine; Indole 3 acetate; Myo-Inositol; Iron bound extracellular staphyloferrin A; Iron bound extracellular staphyloferrin B; Potassium; Lactose; L-Leucine; Lipoate; Laminaribiose; L-Lysine; D-Malate; L-Malate; Maltose; Maltoheptaose; Maltohexaose; Maltotriose.

Boundary reactions, extracellular space, both ways: Maltotetraose; D-Mannose; Mannobiose (beta-1,4); Mannotriose (beta-1,4); Melibiose; Methanol; Met L ala L C8H16N2O3S; D-Methionine; L-Methionine; L methionine R oxide; L Methionine S oxide; L-methionine-R-sulfoxide; L-Methionine Sulfoxide; Magnesium; S-Methyl-L-methionine; Manganese; D-Mannitol 1-phosphate; D-Mannitol; Molybdate; Methanesulfonate; Nicotinamide; Ammonium; Nitrite; Nitrate; O2; Octanoate (n-C8:0); Ornithine; Oxalate; Phenylacetaldehyde; Phenylethyl alcohol; Phenethylamine; L-Phenylalanine; Protoheme; Phosphate; Propionate (n-C3:0); Propanoyl phosphate; Diphosphate; Phosphonate; L-Proline; Proline-histidine-glutamine tripeptide; O-Phospho-L-serine; Putrescine; Pyridoxine; Pyoverdine P putida specific; Alpha-D-Ribose 5-phosphate; Raffinose; D-Ribose; Riboflavin C17H20N4O6; L-Rhamnose; Sulfur; Salmochelin-S4; Salmochelin-S4-Fe-III; D-Sorbitol; Selenate; D-Serine; L-Serine; Serine-glutamine-glycine tripeptide; Shikimate; Selenite; Sulfite; Sulfate; Spermidine; Staphyloferrin A; Staphyloferrin B; Sucrose; L-tartrate; Taurine; Tetrathionate; Thiamin; L-Threonine; L-Threonine O-3-phosphate; 2 4 6 Trinitrotoluene; Trehalose; L-Tryptophan; Thiosulfate; L-Tyrosine; Undecaprenyl diphosphate; Undecaprenyl phosphate; UMP; Uracil; Urate; Urea; Uridine; L-Valine; Xanthine; Xylotriose; D-Xylose; Xylan (4 backbone units, 1 glcur side chain); Xylobiose; Zinc.